One subsystem of 1496.17319.PATRIC.KEGGprot.bhi (csbl/cdifficile_diet_interactions), a genome-scale metabolic model of an organism or community that the file does not name: 5 reactions and 7 genes.
The model file names no subsystems; reactions are grouped by the subsystem or pathway that their identifiers have in BiGG, VMH, KEGG or MetaCyc, so a group may be only a fragment of its pathway.
Identifiers like pam:PANA_1376 are KEGG genes, often of other species, which seem to stand in for this genome's matching genes.

reaction | equation | compartment | EC | gene rule | PMID
alkanesulfonate, reduced-FMN:oxygen oxidoreductase | Alkanesulfonate + FMNH2 + O2 <-> FMN + RCHO + H2O + Sulfite | cytosol | 1.14.14.5 | pam:PANA_1376 | -
Phosphoadenylyl-Sulfate Reductase (Thioredoxin) | 3-phosphoadenylylsulfate + trdrd <-> Adenosine 3-5-bisphosphate + H+ + Sulfite + trdox | cytosol | 1.8.4.8 | mif:Metin_0436 | -
thiosulfate:cyanide sulfurtranserase | HCN + H2S2O3 <-> Thiocyanate + H+ + Sulfite | cytosol | 2.8.1.1 | cdf:CD630_15350 | -
3'-Phospho-5'-Adenylyl Sulfate 3'-Phosphohydrolase | H2O + 3-phosphoadenylylsulfate -> Phosphate + APS | cytosol | 3.1.3.7 | cdc:CD196_1175 or oho:Oweho_1258 | -
dimethyl sulfide:menaquinone oxidoreductase | Methyl sulfide + H2O + mql7 <-> DMSO + Menaquinol | cytosol | 1.8.5.3 | vfi:VF_A0081 or loki:Lokiarch_16140 | -

Genes: pam:PANA_1376, cdc:CD196_1175, oho:Oweho_1258, mif:Metin_0436, vfi:VF_A0081, loki:Lokiarch_16140, cdf:CD630_15350

Subsystem: Sulfur metabolism